One subsystem of KBase model GCF_000157895.3, a genome-scale metabolic model of Mycobacterium kansasii ATCC 12478: 47 reactions and 41 genes.
The model file names no subsystems; reactions are grouped by the subsystem or pathway that their identifiers have in BiGG, VMH, KEGG or MetaCyc, so a group may be only a fragment of its pathway.

1. Lead (Pb+2) ABC transporter
   H2O [cytosol] + ATP [cytosol] + Pb [cytosol] => ADP [cytosol] + Phosphate [cytosol] + H+ [cytosol] + Pb [extracellular space]
   Genes: MKAN_RS14925 and MKAN_RS19920 and MKAN_RS25920 and MKAN_RS27300

2. glycine transport in/out via proton symport, EC 2.A.3.1.-
   Glycine [extracellular space] + H+ [extracellular space] <=> Glycine [cytosol] + H+ [cytosol]
   Genes: MKAN_RS09095

3. oligopeptide-transporting ATPase, EC 3.6.3.23, 3.A.1.5.-
   H2O [cytosol] + ATP [cytosol] + L-alanylglycine [extracellular space] => ADP [cytosol] + Phosphate [cytosol] + H+ [cytosol] + L-alanylglycine [cytosol]
   Genes: MKAN_RS06265 or MKAN_RS12160 or (MKAN_RS06275 and MKAN_RS25015)

4. Dipeptide transport via ABC system (ala-thr), EC 3.A.1.5.-
   H2O [cytosol] + ATP [cytosol] + ala-L-Thr-L [extracellular space] => ADP [cytosol] + Phosphate [cytosol] + H+ [cytosol] + ala-L-Thr-L [cytosol]
   Genes: MKAN_RS06265 or MKAN_RS12160 or (MKAN_RS06275 and MKAN_RS25015)

5. phosphate ABC transporter permease protein
   PPi [cytosol] + H+ [cytosol] => PPi [extracellular space] + H+ [extracellular space]
   Genes: MKAN_RS17915

6. Dipeptide transport via ABC system (ala-glu), EC 3.A.1.5.-
   H2O [cytosol] + ATP [cytosol] + ala-L-glu-L [extracellular space] => ADP [cytosol] + Phosphate [cytosol] + H+ [cytosol] + ala-L-glu-L [cytosol]
   Genes: MKAN_RS06265 or MKAN_RS12160 or (MKAN_RS06275 and MKAN_RS25015)

7. oligopeptide-transporting ATPase, EC 3.6.3.23, 3.A.1.5.-
   H2O [cytosol] + ATP [cytosol] + Cys-Gly [extracellular space] => ADP [cytosol] + Phosphate [cytosol] + H+ [cytosol] + Cys-Gly [cytosol]
   Genes: MKAN_RS06265 or MKAN_RS12160 or (MKAN_RS06275 and MKAN_RS25015)

8. Ammonia transport via diffusion
   NH3 [extracellular space] <=> NH3 [cytosol]
   Genes: MKAN_RS14285 and MKAN_RS23005

9. nickel transport via ABC system, EC 3.6.3.24, 7.2.2.i
   H2O [cytosol] + ATP [cytosol] + Ni2+ [extracellular space] => ADP [cytosol] + Phosphate [cytosol] + H+ [cytosol] + Ni2+ [cytosol]
   Genes: nicT [MKAN_RS23565]

10. oligopeptide-transporting ATPase, EC 3.6.3.23, 3.A.1.5.-
   H2O [cytosol] + ATP [cytosol] + Gly-Met [extracellular space] => ADP [cytosol] + Phosphate [cytosol] + H+ [cytosol] + Gly-Met [cytosol]
   Genes: MKAN_RS06265 or MKAN_RS12160 or (MKAN_RS06275 and MKAN_RS25015)

11. Proline-specific permease
   H+ [extracellular space] + GABA [extracellular space] <=> H+ [cytosol] + GABA [cytosol]
   Genes: MKAN_RS17715

12. cytochrome oxidase bo3 (ubiquinol-8: 2.5 protons)
   0.5 O2 [cytosol] + 2.5 H+ [cytosol] + Ubiquinol-8 [cytosol] => H2O [cytosol] + 2.5 H+ [extracellular space] + Ubiquinone-8 [cytosol]
   Genes: (cydB [MKAN_RS26705] and MKAN_RS26710) or sdhC [MKAN_RS19835] or (qcrA [MKAN_RS02790] and qcrB [MKAN_RS02795]) or (cydC [MKAN_RS26695] and cydD [MKAN_RS26700])

13. oligopeptide-transporting ATPase, EC 3.6.3.23, 3.A.1.5.-
   H2O [cytosol] + ATP [cytosol] + ala-L-asp-L [extracellular space] => ADP [cytosol] + Phosphate [cytosol] + H+ [cytosol] + ala-L-asp-L [cytosol]
   Genes: MKAN_RS06265 or MKAN_RS12160 or (MKAN_RS06275 and MKAN_RS25015)

14. Gly-Phe ABC transporters, EC 3.A.1.5.-
   H2O [cytosol] + ATP [cytosol] + Gly-Phe [extracellular space] => ADP [cytosol] + Phosphate [cytosol] + H+ [cytosol] + Gly-Phe [cytosol]
   Genes: MKAN_RS06265 or MKAN_RS12160 or (MKAN_RS06275 and MKAN_RS25015)

15. D-serine transport via proton symport, EC 2.A.3.1.-
   H+ [extracellular space] + D-Serine [extracellular space] <=> H+ [cytosol] + D-Serine [cytosol]
   Genes: MKAN_RS09095

16. SERt2, EC 2.A.42.-.-
   L-Serine [extracellular space] + H+ [extracellular space] <=> L-Serine [cytosol] + H+ [cytosol]
   Genes: MKAN_RS09095

17. Gly-Cys ABC transporters, EC 3.A.1.5.-
   H2O [cytosol] + ATP [cytosol] + Gly-Cys [extracellular space] => ADP [cytosol] + Phosphate [cytosol] + H+ [cytosol] + Gly-Cys [cytosol]
   Genes: MKAN_RS06265 or MKAN_RS12160 or (MKAN_RS06275 and MKAN_RS25015)

18. oligopeptide-transporting ATPase, EC 3.6.3.23, 3.A.1.5.-
   H2O [cytosol] + ATP [cytosol] + Gly-Gln [extracellular space] => ADP [cytosol] + Phosphate [cytosol] + H+ [cytosol] + Gly-Gln [cytosol]
   Genes: MKAN_RS06265 or MKAN_RS12160 or (MKAN_RS06275 and MKAN_RS25015)

19. iron (III) dicitrate transport via ABC system
   H2O [cytosol] + ATP [cytosol] + 2 Citrate [extracellular space] + fe3 [extracellular space] => ADP [cytosol] + Phosphate [cytosol] + H+ [cytosol] + 2 Citrate [cytosol] + fe3 [cytosol]
   Genes: MKAN_RS22140

20. D-alanine transport via proton symport, EC 2.A.3.1.-
   H+ [extracellular space] + D-Alanine [extracellular space] <=> H+ [cytosol] + D-Alanine [cytosol]
   Genes: MKAN_RS09095 or MKAN_RS09095

21. Arsenate transporter
   Arsenate [cytosol] => Arsenate [extracellular space]
   Genes: MKAN_RS11645

22. Inorganic phosphate transporter, EC 2.A.20.-.-
   Phosphate [cytosol] + H+ [cytosol] => Phosphate [extracellular space] + H+ [extracellular space]
   Genes: MKAN_RS17915

23. ZN2t4
   Zn2+ [cytosol] + H+ [extracellular space] + K+ [extracellular space] <=> Zn2+ [extracellular space] + H+ [cytosol] + K+ [cytosol]
   Genes: MKAN_RS03180 and MKAN_RS16825 and MKAN_RS14885

24. Gly-Try ABC transporters, EC 3.A.1.5.-
   H2O [cytosol] + ATP [cytosol] + Gly-Tyr [extracellular space] => ADP [cytosol] + Phosphate [cytosol] + H+ [cytosol] + Gly-Tyr [cytosol]
   Genes: MKAN_RS06265 or MKAN_RS12160 or (MKAN_RS06275 and MKAN_RS25015)

25. Proton sodium antiport
   H+ [cytosol] + Na+ [extracellular space] <=> H+ [extracellular space] + Na+ [cytosol]
   Genes: MKAN_RS02800 or MKAN_RS03790 or MKAN_RS03790

26. cobalt transport in/out via permease (no H+)
   Co2+ [cytosol] <=> Co2+ [extracellular space]
   Genes: MKAN_RS19965 and corA [MKAN_RS06580]

27. chlorideion transport out via diffusion
   Cl- [cytosol] <=> Cl- [extracellular space]
   Genes: MKAN_RS15980 and MKAN_RS15290

28. oligopeptide-transporting ATPase, EC 3.6.3.23, 3.A.1.5.-
   H2O [cytosol] + ATP [cytosol] + Ala-Leu [extracellular space] => ADP [cytosol] + Phosphate [cytosol] + H+ [cytosol] + Ala-Leu [cytosol]
   Genes: MKAN_RS06265 or MKAN_RS12160 or (MKAN_RS06275 and MKAN_RS25015)

29. cadminum transport out via antiport
   H+ [extracellular space] + K+ [extracellular space] + Cd2+ [cytosol] <=> H+ [cytosol] + K+ [cytosol] + Cd2+ [extracellular space]
   Genes: MKAN_RS03180 and MKAN_RS16825 and MKAN_RS14885

30. oligopeptide-transporting ATPase, EC 3.6.3.23
   H2O [cytosol] + ATP [cytosol] + gly-asp-L [extracellular space] => ADP [cytosol] + Phosphate [cytosol] + H+ [cytosol] + gly-asp-L [cytosol]
   Genes: MKAN_RS06265 or MKAN_RS12160 or (MKAN_RS06275 and MKAN_RS25015)

31. Fe(III)dicitrate-ABC transport, EC 3.6.3.34, 7.2.2.r
   H2O [cytosol] + ATP [cytosol] + Fe(III)dicitrate [extracellular space] => ADP [cytosol] + Phosphate [cytosol] + H+ [cytosol] + Fe(III)dicitrate [cytosol]
   Genes: MKAN_RS22140

32. nitrate transport in via proton symport
   H+ [extracellular space] + Nitrate [extracellular space] <=> H+ [cytosol] + Nitrate [cytosol]
   Genes: MKAN_RS16060 and MKAN_RS06920 and MKAN_RS16085 and MKAN_RS04430 and MKAN_RS17740

33. Dipeptide transport via ABC system (gly-pro-L), EC 3.A.1.5.-
   H2O [cytosol] + ATP [cytosol] + gly-pro-L [extracellular space] => ADP [cytosol] + Phosphate [cytosol] + H+ [cytosol] + gly-pro-L [cytosol]
   Genes: MKAN_RS06265 or MKAN_RS12160 or (MKAN_RS06275 and MKAN_RS25015)

34. cytochrome-c oxidase (H+/e- = 2), EC 1.9.3.1
   0.5 O2 [cytosol] + 6 H+ [cytosol] + 2 Cytochrome c2+ [cytosol] <=> H2O [cytosol] + 4 H+ [extracellular space] + 2 Cytochrome c3+ [cytosol]
   Genes: ctaD [MKAN_RS22145] and ctaE [MKAN_RS02780] and ctaD [MKAN_RS03005] and ctaD [MKAN_RS10685] and ctaC [MKAN_RS02825] and MKAN_RS09305

35. Gly-Leu ABC transporters, EC 3.A.1.5.-
   H2O [cytosol] + ATP [cytosol] + Gly-Leu [extracellular space] => ADP [cytosol] + Phosphate [cytosol] + H+ [cytosol] + Gly-Leu [cytosol]
   Genes: MKAN_RS06265 or MKAN_RS12160 or (MKAN_RS06275 and MKAN_RS25015)

36. O2 transport via diffusion
   O2 [extracellular space] <=> O2 [cytosol]

37. Dipeptide transport via ABC system (gly-glu)
   H2O [cytosol] + ATP [cytosol] + gly-glu-L [extracellular space] => ADP [cytosol] + Phosphate [cytosol] + H+ [cytosol] + gly-glu-L [cytosol]
   Genes: MKAN_RS06265 or MKAN_RS12160 or (MKAN_RS06275 and MKAN_RS25015)

38. oligopeptide-transporting ATPase, EC 3.6.3.23, 3.A.1.5.-
   H2O [cytosol] + ATP [cytosol] + Ala-Gln [extracellular space] => ADP [cytosol] + Phosphate [cytosol] + H+ [cytosol] + Ala-Gln [cytosol]
   Genes: MKAN_RS06265 or MKAN_RS12160 or (MKAN_RS06275 and MKAN_RS25015)

39. Dipeptide transport via ABC system (met-ala), EC 3.A.1.5.-
   H2O [cytosol] + ATP [cytosol] + met-L-ala-L [extracellular space] => ADP [cytosol] + Phosphate [cytosol] + H+ [cytosol] + met-L-ala-L [cytosol]
   Genes: MKAN_RS06265 or MKAN_RS12160 or (MKAN_RS06275 and MKAN_RS25015)

40. Dipeptide transport via ABC system (gly-asn), EC 3.A.1.5.-
   H2O [cytosol] + ATP [cytosol] + gly-asn-L [extracellular space] => ADP [cytosol] + Phosphate [cytosol] + H+ [cytosol] + gly-asn-L [cytosol]
   Genes: MKAN_RS06265 or MKAN_RS12160 or (MKAN_RS06275 and MKAN_RS25015)

41. oligopeptide-transporting ATPase, EC 3.6.3.23, 3.A.1.5.-
   H2O [cytosol] + ATP [cytosol] + Ala-His [extracellular space] => ADP [cytosol] + Phosphate [cytosol] + H+ [cytosol] + Ala-His [cytosol]
   Genes: MKAN_RS06265 or MKAN_RS12160 or (MKAN_RS06275 and MKAN_RS25015)

42. CO2 transporter via diffusion
   CO2 [extracellular space] <=> CO2 [cytosol]

43. transport of 4-hydroxybenzyl alcohol [extraorganism-cytosol](passive)
   4-Hydroxy-benzylalcohol [cytosol] => 4-Hydroxy-benzylalcohol [extracellular space]

44. Copper transport via ABC system
   H2O [cytosol] + ATP [cytosol] + Cu2+ [extracellular space] => ADP [cytosol] + Phosphate [cytosol] + Cu2+ [cytosol] + H+ [cytosol]
   Genes: MKAN_RS14925 and MKAN_RS27300 and MKAN_RS19920 and MKAN_RS25920

45. Copper-transporting ATPase, EC 3.6.3.-, 3.6.3.4, 3.A.3.-.-
   H2O [cytosol] + ATP [cytosol] + Cu2+ [cytosol] => ADP [cytosol] + Phosphate [cytosol] + Cu2+ [extracellular space] + H+ [cytosol]
   Genes: MKAN_RS14925 and MKAN_RS19920 and MKAN_RS25920 and MKAN_RS27300

46. Mg2+-importing ATPase, EC 3.6.3.2, 7.2.2.m
   H2O [cytosol] + ATP [cytosol] + Mg [extracellular space] => ADP [cytosol] + Phosphate [cytosol] + H+ [cytosol] + Mg [cytosol]

47. magnesium transport in/out via permease (no H+), EC 1.A.35.-.-
   Mg [cytosol] <=> Mg [extracellular space]
   Genes: corA [MKAN_RS06580] and MKAN_RS19965

Genes: MKAN_RS14925, MKAN_RS19920, MKAN_RS25920, MKAN_RS27300, MKAN_RS09095, MKAN_RS06265, MKAN_RS12160, MKAN_RS06275, MKAN_RS25015, MKAN_RS17915, MKAN_RS14285, MKAN_RS23005, nicT, MKAN_RS17715, cydB, MKAN_RS26710, sdhC, qcrA, qcrB, cydC, cydD, MKAN_RS22140, MKAN_RS11645, MKAN_RS03180, MKAN_RS16825, MKAN_RS14885, MKAN_RS02800, MKAN_RS03790, MKAN_RS19965, corA, MKAN_RS15980, MKAN_RS15290, MKAN_RS16060, MKAN_RS06920, MKAN_RS16085, MKAN_RS04430, MKAN_RS17740, ctaD, ctaE, ctaC, MKAN_RS09305

Subsystem: Transport